One subsystem of AGORA2 Salmonella enterica subsp enterica serovar Typhimurium str STm4, a genome-scale metabolic model of Salmonella enterica subsp enterica serovar Typhimurium str STm4, version 2.01: 31 reactions and 54 genes.

1. 2-dehydro-3-deoxy-D-pentonate aldolase
   2-Dehydro-3-deoxy-L-pentonate <=> glycolaldehyde + Pyruvate  (cytosol)
   Genes: WP_001198742.1

2. 2-Dehydro-3-deoxy-D-fuconate glycolaldehyde
   2-Dehydro-3-deoxy-D-fuconate <=> (R)-lactaldehyde + Pyruvate  (cytosol)
   Genes: WP_001198742.1

3. lacaldehyde reductase (R-propane-1,2-diol forming), EC 1.1.1.77
   H+ + (R)-lactaldehyde + NADH <=> (R)-propane-1,2-diol + NAD+  (cytosol)
   Genes: WP_000009249.1 or WP_000013565.1 or B574_RS30550

4. Lacaldehyde reductase (R-propane-1,2-diol forming), NADPH, EC 1.1.1.21
   H+ + (R)-lactaldehyde + NADPH <=> (R)-propane-1,2-diol + NADP+  (cytosol)
   Genes: B574_RS45210

5. arabinose-5-phosphate isomerase, EC 5.3.1.13
   D-ribulose 5-phosphate(2-) <=> D-Arabinose 5-phosphate  (cytosol)
   Genes: B574_RS51470 or (B574_RS49985 or B574_RS53230)

6. ATP:D-arabinose 5-phosphotransferase
   D-Arabinose + ATP <=> ADP + D-Arabinose 5-phosphate + H+  (cytosol)
   Genes: B574_RS33885

7. altronate hydrolase, EC 4.2.1.7
   D-Altronate => 2-Dehydro-3-deoxy-D-gluconate + H2O  (cytosol)
   Genes: B574_RS41180

8. 2-dehydro-3-deoxygluconokinase, EC 2.7.1.178, 2.7.1.45
   2-Dehydro-3-deoxy-D-gluconate + ATP => 2-Dehydro-3-deoxy-D-gluconate 6-phosphate + ADP + H+  (cytosol)
   Genes: B574_RS34930

9. 2-deoxy-D-gluconate 3-dehydrogenase
   2-Dehydro-3-deoxy-D-gluconate + NAD+ <=> 2,5-Diketo-3-deoxy-D-gluconate + H+ + NADH  (cytosol)
   Genes: WP_000602490.1 or B574_RS49980

10. L-arabinose isomerase, EC 5.3.1.4
   L-arabinose <=> L-Ribulose  (cytosol)
   Genes: (B574_RS38575 or WP_000151691.1) or (B574_RS45465 or B574_RS45370 or WP_001170627.1 or B574_RS48980 or B574_RS28800)

11. 2-deoxy-D-gluconate 3-dehydrogenase
   2-Deoxy-D-gluconate + NAD+ <=> 3-Dehydro-2-deoxy-D-gluconate + H+ + NADH  (cytosol)
   Genes: WP_000602490.1 or B574_RS49980

12. D ribose aldose ketose isomerase
   D-ribose <=> D-ribulose  (cytosol)
   Genes: B574_RS42145

13. L-Galactono-1,4-lactone:oxygen 3-oxidoreductase
   L-Galactono-1,4-lactone + O2 <=> L-ascorbate + Hydrogen peroxide + H+  (cytosol)
   Genes: WP_000853952.1

14. D-Gluconate:NAD+ 5-oxidoreductase
   D-gluconate + NAD+ <=> 5-Dehydro-D-gluconate + H+ + NADH  (cytosol)
   Genes: WP_000998688.1

15. D-Galactono-1,4-lactone hydroxyacylhydrolase
   gamma-D-Galactonolactone + H2O <=> D-Galactonate + H+  (cytosol)
   Genes: WP_000560527.1

16. ATP:D-galacturonate 1-phosphotransferase
   ATP + D-Galacturonate <=> ADP + D-Galacturonate 1-phosphate  (cytosol)
   Genes: WP_000132082.1

17. glucuronate isomerase (D-glucuronate), EC 5.3.1.12
   D-glucuronate <=> D-Fructuronate  (cytosol)
   Genes: B574_RS50575 or WP_000190182.1

18. Mannonate oxidoreductase, EC 1.1.1.57
   D-Mannonate + NAD+ <=> D-Fructuronate + H+ + NADH  (cytosol)
   Genes: (WP_001181258.1 or B574_RS43250 or B574_RS50570 or B574_RS50315) or (WP_000437132.1 or WP_000379524.1)

19. glucuronate isomerase (D-galacturonate), EC 5.3.1.12
   D-Galacturonate <=> D-Tagaturonate  (cytosol)
   Genes: B574_RS50575 or WP_000190182.1

20. 3-keto-L-gulonate 6-phosphate decarboxylase, EC 4.1.1.85
   3-keto-L-gulonate-6-phosphate + H+ => CO2 + L-Xylulose 5-phosphate  (cytosol)
   Genes: B574_RS36575

21. L-ribulose-5-phosphate 3-epimerase, EC 5.1.3.22, 5.-.-.-
   L-Ribulose 5-phosphate <=> L-Xylulose 5-phosphate  (cytosol)
   Genes: 1218146.3.3542_38.peg or 1218146.3.4450_37.peg

22. D-mannonate hydrolyase, EC 4.2.1.8
   D-Mannonate => 2-Dehydro-3-deoxy-D-gluconate + H2O  (cytosol)
   Genes: B574_RS50565 or WP_000815487.1

23. ATP:D-ribulose-5-phosphate 1-phosphotransferase, EC 2.7.1.19
   ATP + D-ribulose 5-phosphate(2-) <=> ADP + H+ + D-Ribulose 1,5-bisphosphate  (cytosol)
   Genes: WP_001274690.1 or B574_RS37490

24. L-ribulose-phosphate 4-epimerase, EC 5.1.3.4
   L-Ribulose 5-phosphate <=> D-xylulose 5-phosphate(2-)  (cytosol)
   Genes: B574_RS38580 or WP_000893169.1 or WP_000888683.1

25. Rhamnulokinase, EC 2.7.1.5
   ATP + L-xylulose <=> ADP + H+ + L-Xylulose 1-phosphate  (cytosol)
   Genes: B574_RS28680 or WP_000143970.1

26. UDP galactose:undecaprenyl-phosphate galactose phosphotransferase
   Undecaprenyl phosphate + UDP-D-galactose(2-) <=> alpha-D-Galactosyl-diphosphoundecaprenol + UMP  (cytosol)
   Genes: WP_000368707.1 or B574_RS45360

27. UDP-glucose 4,6-hydro-lyase (UDP-4-dehydro-6-deoxy-D-glucose-forming)
   UDPglucose <=> H2O + UDP-4-dehydro-6-deoxy-D-glucose  (cytosol)
   Genes: WP_000815487.1 or B574_RS50565

28. UDPglucoseNAD+ oxidoreductase, EC 1.1.1.22
   H2O + 2 NAD+ + UDPglucose <=> 3 H+ + 2 NADH + UDP-D-glucuronate  (cytosol)
   Genes: B574_RS45350 or WP_000704831.1

29. xylose isomerase, EC 5.3.1.5
   aldehydo-D-xylose <=> D-xylulose  (cytosol)
   Genes: (B574_RS34705 or WP_001149561.1) or (WP_000790037.1 or B574_RS35780)

30. 3-Dehydro-L-gulonate:NAD+ 2-oxidoreductase, EC 1.1.1.130
   3-dehydro-L-gulonate + NADP+ <=> (4R,5S)-4,5,6-trihydroxy-2,3-dioxohexanoate + H+ + NADPH  (cytosol)
   Genes: B574_RS34670 or B574_RS34670

31. 2,3 dioxo-L-gulonate reductase, EC 1.1.1.-
   (4R,5S)-4,5,6-trihydroxy-2,3-dioxohexanoate + H+ + NADH => 3-dehydro-L-gulonate + NAD+  (cytosol)
   Genes: B574_RS34670 or B574_RS34670

Subsystem: Pentose and glucuronate interconversions